Cardiolipin Biosynthesis CL(18:0/18:1(11Z)/18:2(9Z,12Z)/20:3(8Z,11Z,14Z)) (SMP0084536, PW085554)

Organism: Caenorhabditis elegans
Category: Metabolic

Reactions and transport
1. NADH + Dihydroxyacetone phosphate + Hydrogen Ion => NAD + Glycerol 3-phosphate; enzyme: Glycerol-3-phosphate dehydrogenase [NAD(+)], cytoplasmic (gpdh-2)
2. Stearoyl-CoA + Glycerol 3-phosphate => Coenzyme A + LPA(18:0/0:0); enzyme: Probable glycerol-3-phosphate acyltransferase, mitochondrial (acl-6)
3. LPA(18:0/0:0) + cis-Vaccenoyl-CoA => Coenzyme A + PA(18:0/18:1(11Z)); enzyme: Putative 1-acyl-sn-glycerol-3-phosphate acyltransferase acl-1 (acl-1)
4. Transport: PA(18:0/18:1(11Z)) [Mitochondrial Outer Membrane] => PA(18:0/18:1(11Z)) [Mitochondrial Inner Membrane]
5. Cytidine triphosphate + PA(18:0/18:1(11Z)) => CDP-DG(18:0/18:1(11Z)) + Pyrophosphate; enzyme: Phosphatidate cytidylyltransferase (cdgs-1); EC 2.7.7.41
6. CDP-DG(18:0/18:1(11Z)) + Glycerol 3-phosphate => Cytidine monophosphate + PGP(18:0/18:1(11Z)); enzyme: CDP-diacylglycerol--glycerol-3-phosphate 3-phosphatidyltransferase (pgs-1); EC 2.7.8.5
7. Water + PGP(18:0/18:1(11Z)) => PG(18:0/18:1(11Z)) + Phosphate; enzyme: Uncharacterized protein (F13D11.3)
8. PG(18:0/18:1(11Z)) + CDP-DG(18:2(9Z,12Z)/20:3(8Z,11Z,14Z)) => Cytidine monophosphate + CL(18:0/18:1(11Z)/18:2(9Z,12Z)/20:3(8Z,11Z,14Z)); enzyme: Probable cardiolipin synthase (CMP-forming) (crls-1)

Linked pathways
Glycolysis via Dihydroxyacetone phosphate

Proteins
Probable glycerol-3-phosphate dehydrogenase 2 (gpdh-2, P34517); Probable cardiolipin synthase (CMP-forming) (crls-1, O01916); Uncharacterized protein (F13D11.3, Q19388); CDP-diacylglycerol--glycerol-3-phosphate 3-phosphatidyltransferase (pgs-1, Q9BL79); Phosphatidate cytidylyltransferase (cdgs-1, P53439); Putative 1-acyl-sn-glycerol-3-phosphate acyltransferase acl-1 (acl-1, Q93841); Probable glycerol-3-phosphate acyltransferase, mitochondrial (acl-6, Q22949)

Metabolites
CDP-DG(18:0/18:1(11Z)); CDP-DG(18:2(9Z,12Z)/20:3(8Z,11Z,14Z)); CL(18:0/18:1(11Z)/18:2(9Z,12Z)/20:3(8Z,11Z,14Z)); Coenzyme A; Cytidine monophosphate; Cytidine triphosphate; Dihydroxyacetone phosphate; Glycerol 3-phosphate; Hydrogen Ion; LPA(18:0/0:0); NAD; NADH; PA(18:0/18:1(11Z)); PG(18:0/18:1(11Z)); PGP(18:0/18:1(11Z)); Phosphate; Pyrophosphate; Stearoyl-CoA; Water; cis-Vaccenoyl-CoA

Summary
Cardiolipin (CL) is an important component of the inner mitochondrial membrane where it constitutes about 20% of the total lipid composition. It is essential for the optimal function of numerous enzymes that are involved in mitochondrial energy metabolism (Wikipedia). Cardiolipin biosynthesis occurs mainly in the mitochondria, but there also exists an alternative synthesis route for CDP-diacylglycerol that takes place in the endoplasmic reticulum. This second route may supplement this pathway. All membrane-localized enzymes are coloured dark green in the image. First, dihydroxyacetone phosphate (or glycerone phosphate) from glycolysis is used by the cytosolic enzyme glycerol-3-phosphate dehydrogenase [NAD(+)] to synthesize sn-glycerol 3-phosphate. Second, the mitochondrial outer membrane enzyme glycerol-3-phosphate acyltransferase esterifies an acyl-group to the sn-1 position of sn-glycerol 3-phosphate to form 1-acyl-sn-glycerol 3-phosphate (lysophosphatidic acid or LPA). Third, the enzyme 1-acyl-sn-glycerol-3-phosphate acyltransferase converts LPA into phosphatidic acid (PA or 1,2-diacyl-sn-glycerol 3-phosphate) by esterifying an acyl-group to the sn-2 position of the glycerol backbone. PA is then transferred to the inner mitochondrial membrane to continue cardiolipin synthesis. Fourth, magnesium-dependent phosphatidate cytidylyltransferase catalyzes the conversion of PA into CDP-diacylglycerol. Fifth, CDP-diacylglycerol--glycerol-3-phosphate 3-phosphatidyltransferase synthesizes phosphatidylglycerophosphate (PGP). Sixth, phosphatidylglycerophosphatase and protein-tyrosine phosphatase dephosphorylates PGP to form phosphatidylglycerol (PG). Last, cardiolipin synthase catalyzes the synthesis of cardiolipin by transferring a phosphatidyl group from a second CDP-diacylglycerol to PG.